Cardiolipin Biosynthesis CL(i-12:0/13:0/16:0/21:0) (SMP0227930)

Organism: Homo sapiens
Category: Metabolite Pathway / Metabolic

Summary:
Cardiolipin (CL) is an important component of the inner mitochondrial membrane where it constitutes about 20% of the total lipid composition. It is essential for the optimal function of numerous enzymes that are involved in mitochondrial energy metabolism (Wikipedia). Cardiolipin biosynthesis occurs mainly in the mitochondria, but there also exists an alternative synthesis route for CDP-diacylglycerol that takes place in the endoplasmic reticulum. This second route may supplement this pathway. All membrane-localized enzymes are coloured dark green in the image. First, dihydroxyacetone phosphate (or glycerone phosphate) from glycolysis is used by the cytosolic enzyme glycerol-3-phosphate dehydrogenase [NAD(+)] to synthesize sn-glycerol 3-phosphate. Second, the mitochondrial outer membrane enzyme glycerol-3-phosphate acyltransferase esterifies an acyl-group to the sn-1 position of sn-glycerol 3-phosphate to form 1-acyl-sn-glycerol 3-phosphate (lysophosphatidic acid or LPA). Third, the enzyme 1-acyl-sn-glycerol-3-phosphate acyltransferase converts LPA into phosphatidic acid (PA or 1,2-diacyl-sn-glycerol 3-phosphate) by esterifying an acyl-group to the sn-2 position of the glycerol backbone. PA is then transferred to the inner mitochondrial membrane to continue cardiolipin synthesis. Fourth, magnesium-dependent phosphatidate cytidylyltransferase catalyzes the conversion of PA into CDP-diacylglycerol. Fifth, CDP-diacylglycerol--glycerol-3-phosphate 3-phosphatidyltransferase synthesizes phosphatidylglycerophosphate (PGP). Sixth, phosphatidylglycerophosphatase and protein-tyrosine phosphatase dephosphorylates PGP to form phosphatidylglycerol (PG). Last, cardiolipin synthase catalyzes the synthesis of cardiolipin by transferring a phosphatidyl group from a second CDP-diacylglycerol to PG. It requires a divalent metal cation cofactor.

Reactions among these elements:
1. Dihydroxyacetone phosphate + NADH => Glycerol 3-phosphate + NAD; enzyme: Glycerol-3-phosphate dehydrogenase [NAD(+)], cytoplasmic (GPD1)
2. Isododecanoyl-CoA + Glycerol 3-phosphate => Coenzyme A + LysoPA(i-12:0/0:0); enzyme: Glycerol-3-phosphate acyltransferase (GPAM)

Proteins:
Glycerol-3-phosphate dehydrogenase [NAD(+)], cytoplasmic (GPD1, P21695); 1-Acyl-sn-glycerol-3-phosphate acyltransferase epsilon (AGPAT5, Q9NUQ2); Phosphatidate cytidylyltransferase 2 (CDS2, O95674); CDP-diacylglycerol--glycerol-3-phosphate 3-phosphatidyltransferase, mitochondrial (PGS1, Q32NB8); Phosphatidylglycerophosphatase and protein-tyrosine phosphatase 1 (PTPMT1, Q8WUK0); Cardiolipin synthase (CRLS1, Q9UJA2); Glycerol-3-phosphate acyltransferase

Genes in the diagram:
GPAM

Metabolites:
Coenzyme A; Cytidine monophosphate; Cytidine triphosphate; Dihydroxyacetone phosphate; Glycerol 3-phosphate; Hydrogen Ion; Isododecanoyl-CoA; LysoPA(i-12:0/0:0); NAD; NADH; PG(16:0/16:0); Phosphate; Pyrophosphate; Tridecanoyl-CoA; Water

References:
PMID 16678169, PMID 21173190, PMID 22409430, PMID 18238778, PMID 24549054, PMID 7772607, PMID 14702039, PMID 17974005